A KEGG organism pathway
Organism: Saccoglossus kowalevskii (acorn worm) (Eukaryotes > Animals > other Deuterostomes > Hemichordates) (part 3 of 11)
The steps and any description are KEGG's general ones. This genome's genes are matched to them by orthology.

## Reaction sequence 27
(3) (Gal)2 (GlcNAc)2 (S)2 <=> (Gal)1 (GlcNAc)2 (S)2. G01977 + H2O <=> G13073 + D-Galactose (R07807, EC 3.2.1.23). Catalysed by beta-galactosidase: 100373531.
(4) (Gal)1 (GlcNAc)2 (S)2 <=> (Gal)1 (GlcNAc)2 (S)1. G13073 + H2O <=> G13074 + Sulfate (R07808, EC 3.1.6.14). Catalysed by N-acetylglucosamine-6-sulfatase: 100369601.
(5) (Gal)1 (GlcNAc)2 (S)1 <=> (Gal)1 (GlcNAc)1 (S)1. G13074 + H2O <=> G01391 + N-Acetyl-D-glucosamine (R07809, EC 3.2.1.52). Catalysed by hexosaminidase: 100378298, 102803743.
- Alternative to steps 4-5: (Gal)1 (GlcNAc)2 (S)2 <=> (Gal)1 (GlcNAc)1 (S)1. G13073 + H2O <=> G01391 + N-Acetyl-D-glucosamine 6-sulfate (R07810, EC 3.2.1.52). Catalysed by hexosaminidase: 100378298, 102803743.

## Reaction sequence 28
(1) GTP <=> (8S)-3',8-Cyclo-7,8-dihydroguanosine 5'-triphosphate. GTP + S-Adenosyl-L-methionine + Reduced acceptor <=> (8S)-3',8-Cyclo-7,8-dihydroguanosine 5'-triphosphate + 5'-Deoxyadenosine + L-Methionine + Acceptor (R09394, EC 4.1.99.22). Catalysed by GTP 3',8-cyclase / cyclic pyranopterin monophosphate synthase: 100370035, 102801815.
(2) (8S)-3',8-Cyclo-7,8-dihydroguanosine 5'-triphosphate <=> Precursor Z. (8S)-3',8-Cyclo-7,8-dihydroguanosine 5'-triphosphate + H2O <=> Precursor Z + Diphosphate (R11372, EC 4.6.1.17). Catalysed by GTP 3',8-cyclase / cyclic pyranopterin monophosphate synthase: 100370035, 102801815.
(3) Precursor Z <=> Molybdopterin. Precursor Z + 2 Thiocarboxy-[sulfur-carrier protein] <=> Molybdopterin + 2 Sulfur-carrier protein (R09395, EC 2.8.1.12). Catalysed by molybdopterin synthase catalytic subunit: 100374025.
(4) Molybdopterin <=> Adenylated molybdopterin. ATP + Molybdopterin <=> Diphosphate + Adenylated molybdopterin (R09726, EC 2.7.7.75). Catalysed by gephyrin: 102800736.
(5) Adenylated molybdopterin <=> Molybdoenzyme molybdenum cofactor. Adenylated molybdopterin + Molybdate <=> Molybdoenzyme molybdenum cofactor + AMP + H2O (R09735, EC 2.10.1.1). Catalysed by gephyrin: 102800736.

## Reaction sequence 29
(1) GMP <=> Guanosine. GMP + H2O <=> Guanosine + Orthophosphate (R01227, EC 3.1.3.5). Catalysed by 5'-nucleotidase: 100372896, 100374518, 102802362, 102803947, 102804620; 5'-nucleotidase: 100371131, 100371283, 100371388, 100371697, 100376987, 100378171, 100378832, 102804062.
(2) Guanosine <=> Guanine. Guanosine + Orthophosphate <=> Guanine + alpha-D-Ribose 1-phosphate (R02147, EC 2.4.2.1). Catalysed by purine-nucleoside phosphorylase: 100377563.
(3) Guanine <=> Xanthine. Guanine + H2O <=> Xanthine + Ammonia (R01676, EC 3.5.4.3). Catalysed by guanine deaminase: 100369628, 100371210.
(4) Xanthine <=> Urate. Reaction R02103 (100367784, 100369948, 100370093, 100370241, 100371837, 100374085, 100374238, 100374711, 102807482, 102808189), as in step 7 of reaction sequence 7. Alternatively: Reaction R02107 (100367784, 100369948, 100370093, 100370241, 100371837, 100374085, 100374238, 100374711, 102807482, 102808189), as in step 7 of reaction sequence 7.

## Reaction sequence 30
(1) L-Methionine <=> S-Adenosyl-L-methionine. Orthophosphate + Diphosphate + S-Adenosyl-L-methionine <=> ATP + L-Methionine + H2O (R00177, EC 2.5.1.6). Catalysed by S-adenosylmethionine synthetase: 100303509, 100369824, 100370858, 100371994.
(2) S-Adenosyl-L-methionine <=> S-Adenosyl-L-homocysteine. S-Adenosyl-L-methionine + DNA cytosine <=> S-Adenosyl-L-homocysteine + 5-Methylcytosine in DNA (R04858, EC 2.1.1.37). Catalysed by DNA (cytosine-5)-methyltransferase 1: 100329020.
(3) S-Adenosyl-L-homocysteine <=> L-Homocysteine. S-Adenosyl-L-homocysteine + H2O <=> Adenosine + L-Homocysteine (R00192, EC 3.13.2.1). Catalysed by adenosylhomocysteinase: 100372547, 100375237, 100375389.
(4) L-Serine + L-Homocysteine <=> L-Cystathionine. L-Serine + L-Homocysteine <=> L-Cystathionine + H2O (R01290, EC 4.2.1.22). Catalysed by cystathionine beta-synthase: 100378497, 102809819.

## Reaction sequence 31
(1) IMP <=> N6-(1,2-Dicarboxyethyl)-AMP. GTP + IMP + L-Aspartate <=> GDP + Orthophosphate + N6-(1,2-Dicarboxyethyl)-AMP (R01135, EC 6.3.4.4). Catalysed by adenylosuccinate synthase: 100366624.
(2) N6-(1,2-Dicarboxyethyl)-AMP <=> AMP. N6-(1,2-Dicarboxyethyl)-AMP <=> Fumarate + AMP (R01083, EC 4.3.2.2). Catalysed by adenylosuccinate lyase: 100373704.
(3) AMP => ADP. ATP + AMP <=> 2 ADP (R00127, EC 2.7.4.3). Catalysed by adenylate kinase: 100368938, 100369935, 100374806; adenylate kinase: 100366893; adenylate/nucleoside-diphosphate kinase: 100377582. Alternatively: Nucleoside triphosphate + AMP <=> NDP + ADP (R00333, EC 2.7.4.10). Catalysed by nucleoside-triphosphate--adenylate kinase: 102802370.
(4) ADP <=> ATP. ATP + NDP <=> ADP + Nucleoside triphosphate (R00331, EC 2.7.4.6). Catalysed by nucleoside-diphosphate kinase: 100366867, 102810230; adenylate/nucleoside-diphosphate kinase: 100377582.

## Reaction sequence 32
(1) 1-Phosphatidyl-D-myo-inositol <=> 1-Phosphatidyl-1D-myo-inositol 4-phosphate. ATP + 1-Phosphatidyl-D-myo-inositol <=> ADP + 1-Phosphatidyl-1D-myo-inositol 4-phosphate (R03361, EC 2.7.1.67). Catalysed by phosphatidylinositol 4-kinase A: 100369572; phosphatidylinositol 4-kinase type 2: 100369416; phosphatidylinositol 4-kinase B: 100367502.
(2) 1-Phosphatidyl-1D-myo-inositol 4-phosphate <=> 1-Phosphatidyl-D-myo-inositol 4,5-bisphosphate. ATP + 1-Phosphatidyl-1D-myo-inositol 4-phosphate <=> ADP + 1-Phosphatidyl-D-myo-inositol 4,5-bisphosphate (R03469, EC 2.7.1.68). Catalysed by 1-phosphatidylinositol-4-phosphate 5-kinase: 100372234; phosphatidylinositol-4-phosphate 5-kinase-like protein 1: 100368871.
(3) 1-Phosphatidyl-D-myo-inositol 4,5-bisphosphate <=> D-myo-Inositol 1,4,5-trisphosphate. 1-Phosphatidyl-D-myo-inositol 4,5-bisphosphate + H2O <=> D-myo-Inositol 1,4,5-trisphosphate + 1,2-Diacyl-sn-glycerol (R03435, EC 3.1.4.11). Catalysed by phosphatidylinositol phospholipase C, gamma-1: 100377901; phosphatidylinositol phospholipase C, delta: 102804539, 102809161; phosphatidylinositol phospholipase C, beta: 100376870, 100377106; phosphatidylinositol phospholipase C, epsilon: 102809018; phosphatidylinositol phospholipase C, eta: 100374538.
(4) D-myo-Inositol 1,4,5-trisphosphate <=> 1D-myo-Inositol 1,3,4,5-tetrakisphosphate. ATP + D-myo-Inositol 1,4,5-trisphosphate <=> ADP + 1D-myo-Inositol 1,3,4,5-tetrakisphosphate (R03433, EC 2.7.1.127). Catalysed by 1D-myo-inositol-triphosphate 3-kinase: 100374225.

## Reaction sequence 33
(1) 1D-myo-Inositol 1,3,4,5-tetrakisphosphate <=> 1D-myo-Inositol 1,3,4-trisphosphate. 1D-myo-Inositol 1,3,4,5-tetrakisphosphate + H2O <=> 1D-myo-Inositol 1,3,4-trisphosphate + Orthophosphate (R03430, EC 3.1.3.56). Catalysed by inositol polyphosphate 5-phosphatase INPP5A: 100377226; inositol polyphosphate 5-phosphatase INPP5J/K: 100366552.
(2) 1D-myo-Inositol 1,3,4-trisphosphate <=> D-myo-Inositol 3,4-bisphosphate. 1D-myo-Inositol 1,3,4-trisphosphate + H2O <=> D-myo-Inositol 3,4-bisphosphate + Orthophosphate (R03427, EC 3.1.3.57). Catalysed by inositol polyphosphate 1-phosphatase: 100373112.
(3) D-myo-Inositol 3,4-bisphosphate <=> 1D-myo-Inositol 3-phosphate. D-myo-Inositol 3,4-bisphosphate + H2O <=> 1D-myo-Inositol 3-phosphate + Orthophosphate (R04372, EC 3.1.3.66). Catalysed by inositol polyphosphate-4-phosphatase: 102806959.
(4) 1D-myo-Inositol 3-phosphate <=> myo-Inositol. 1D-myo-Inositol 3-phosphate + H2O <=> myo-Inositol + Orthophosphate (R01187, EC 3.1.3.25). Catalysed by myo-inositol-1(or 4)-monophosphatase: 102803491.

## Reaction sequence 34
(1) [Protein]-L-serine <=> (Xyl)1 (Ser)1. UDP-D-xylose + [Protein]-L-serine <=> UDP + G00154 (R05925, EC 2.4.2.26). Catalysed by protein xylosyltransferase: 100373063.
(2) (Xyl)1 (Ser)1 <=> (Gal)1 (Xyl)1 (Ser)1. UDP-D-galactose + G00154 <=> UDP + G00155 (R05926, EC 2.4.1.133). Catalysed by xylosylprotein 4-beta-galactosyltransferase: 100370356.
(3) (Gal)1 (Xyl)1 (Ser)1 <=> (Gal)2 (Xyl)1 (Ser)1. UDP-D-galactose + G00155 <=> UDP + G00156 (R05927, EC 2.4.1.134). Catalysed by galactosylxylosylprotein 3-beta-galactosyltransferase: 100367674.
(4) (Gal)2 (Xyl)1 (Ser)1 <=> (Gal)2 (GlcA)1 (Xyl)1 (Ser)1. UDP-D-glucuronate + G00156 <=> UDP + G00157 (R05928, EC 2.4.1.135). Catalysed by galactosylgalactosylxylosylprotein 3-beta-glucuronosyltransferase 3: 100376501.

## Reaction sequence 35 (genes listed for only part of it)
(1) L-Histidine <=> Urocanate. L-Histidine <=> Urocanate + Ammonia (R01168, EC 4.3.1.3). Catalysed by histidine ammonia-lyase: HAL (100371442), 102802184, 102803445, 102808174.
(2) Urocanate <=> 4-Imidazolone-5-propanoate. 4-Imidazolone-5-propanoate <=> Urocanate + H2O (R02914, EC 4.2.1.49). Catalysed by urocanate hydratase: UROC1 (100371290).
(3) 4-Imidazolone-5-propanoate <=> N-Formimino-L-glutamate. 4-Imidazolone-5-propanoate + H2O <=> N-Formimino-L-glutamate (R02288, EC 3.5.2.7). Catalysed by imidazolonepropionase: 100371597.
(4) N-Formimino-L-glutamate <=> N-Formyl-L-glutamate. Reaction R02286. No gene is listed for this step.
(5) N-Formyl-L-glutamate <=> L-Glutamate. Reaction R00525. No gene is listed for this step.
- Alternative to steps 4-5: N-Formimino-L-glutamate <=> L-Glutamate. 5-Formiminotetrahydrofolate + L-Glutamate <=> Tetrahydrofolate + N-Formimino-L-glutamate (R02287, EC 2.1.2.5). Catalysed by glutamate formiminotransferase / formiminotetrahydrofolate cyclodeaminase: 100369906.

## Reaction sequence 36
(1) Choline <=> Betaine aldehyde. Choline + Acceptor <=> Betaine aldehyde + Reduced acceptor (R01025, EC 1.1.99.1). Catalysed by choline dehydrogenase: 100366344. Alternatively: Choline + Oxygen + 2 Reduced ferredoxin + 2 H+ <=> Betaine aldehyde + 2 H2O + 2 Oxidized ferredoxin (R07409, EC 1.14.15.7). Catalysed by choline monooxygenase: 100369278, 100373430, 102802673.
(2) Betaine aldehyde <=> Betaine. Betaine aldehyde + NAD+ + H2O <=> Betaine + NADH + 2 H+ (R02565, EC 1.2.1.8). Catalysed by aldehyde dehydrogenase family 7 member A1: 100370075. Alternatively: Betaine aldehyde + NADP+ + H2O <=> Betaine + NADPH + 2 H+ (R02566, EC 1.2.1.8). Catalysed by aldehyde dehydrogenase family 7 member A1: 100370075.

## Reaction sequence 37
(1) Glycine + Lipoylprotein <=> [Protein]-S8-aminomethyldihydrolipoyllysine + CO2 (R03425, EC 1.4.4.2). Catalysed by glycine cleavage system P protein (glycine dehydrogenase): 100366996.
(2) [Protein]-S8-aminomethyldihydrolipoyllysine + Tetrahydrofolate <=> Dihydrolipoylprotein + 5,10-Methylenetetrahydrofolate + Ammonia (R04125, EC 2.1.2.10). Catalysed by glycine cleavage system T protein (aminomethyltransferase): 100379028.
(3) Dihydrolipoylprotein <=> Lipoylprotein. Dihydrolipoylprotein + NAD+ <=> Lipoylprotein + NADH + H+ (R03815, EC 1.8.1.4). Catalysed by dihydrolipoyl dehydrogenase: 100375492.
(4) From the substrate of step 2: Glycine + Tetrahydrofolate <=> Ammonia + 5,10-Methylenetetrahydrofolate. Glycine + Tetrahydrofolate + NAD+ <=> 5,10-Methylenetetrahydrofolate + Ammonia + CO2 + NADH + H+ (R01221, EC 1.4.1.27). Catalysed by glycine cleavage system P protein (glycine dehydrogenase): 100366996; dihydrolipoyl dehydrogenase: 100375492; glycine cleavage system T protein (aminomethyltransferase): 100379028.

## Reaction sequence 38
(1) N-Acylsphingosine <=> Galactosylceramide. UDP-alpha-D-galactose + N-Acylsphingosine <=> UDP + Galactosylceramide (R01500, EC 2.4.1.47). Catalysed by ceramide galactosyltransferase: 100369397, 100369825, 100369971, 100370117, 100376206, 100377334, 100377471, 100377621, 102800741, 102801407, 102802771, 102802804, 102802916, 102809864.
(2) Galactosylceramide <=> Sulfatide. 3'-Phosphoadenylyl sulfate + Galactosylceramide <=> Adenosine 3',5'-bisphosphate + Sulfatide (R04017, EC 2.8.2.11). Catalysed by galactosylceramide sulfotransferase: 100366474, 100366623, 100366825, 100367045, 100367538, 100368226, 100368489, 100368523, 100369507, 100369973, 100370295, 100370445, 100370485, 100370636, 100371928, 100372081, 100372220, 100373030, 100373539, 100374184, 100374326, 100374757, 100375238, 100375455, 100375690, 100375785, 100376641, 100376911, 100377789, 100378877, 102800847, 102800863, 102800998, 102801281, 102802168, 102802364, 102802617, 102802652, 102803149, 102803277, 102803630, 102804173, 102804198, 102804227, 102804286, 102804330, 102804450, 102804639, 102805036, 102805086, 102805100, 102805127, 102805149, 102805456, 102805754, 102806495, 102807227, 102807253, 102807709, 102807878, 102807961, 102808091, 102808573, 102809023, 102809048, 102810001, 102810026, 102810155.
(3) New starting compound: 1-Alkyl-2-acylglycerol <=> Galactosyl-1-alkyl-2-acylglycerol. 1-Alkyl-2-acylglycerol + UDP-alpha-D-galactose <=> Galactosyl-1-alkyl-2-acylglycerol + UDP (R10804, EC 2.4.1.47). Catalysed by ceramide galactosyltransferase: 100369397, 100369825, 100369971, 100370117, 100376206, 100377334, 100377471, 100377621, 102800741, 102801407, 102802771, 102802804, 102802916, 102809864.
(4) Galactosyl-1-alkyl-2-acylglycerol <=> Seminolipid. 3'-Phosphoadenylyl sulfate + Galactosyl-1-alkyl-2-acylglycerol <=> Adenosine 3',5'-bisphosphate + Seminolipid (R10805, EC 2.8.2.11). Catalysed by galactosylceramide sulfotransferase: 100366474, 100366623, 100366825, 100367045, 100367538, 100368226, 100368489, 100368523, 100369507, 100369973, 100370295, 100370445, 100370485, 100370636, 100371928, 100372081, 100372220, 100373030, 100373539, 100374184, 100374326, 100374757, 100375238, 100375455, 100375690, 100375785, 100376641, 100376911, 100377789, 100378877, 102800847, 102800863, 102800998, 102801281, 102802168, 102802364, 102802617, 102802652, 102803149, 102803277, 102803630, 102804173, 102804198, 102804227, 102804286, 102804330, 102804450, 102804639, 102805036, 102805086, 102805100, 102805127, 102805149, 102805456, 102805754, 102806495, 102807227, 102807253, 102807709, 102807878, 102807961, 102808091, 102808573, 102809023, 102809048, 102810001, 102810026, 102810155.

## Reaction sequence 39 (genes listed for only part of it)
(1) Dermatan sulfate <=> (GalNAc)2 (GlcA)1 (LIdoA)1 (S)3. Reaction R07820. No gene is listed for this step.
(2) (GalNAc)2 (GlcA)1 (LIdoA)1 (S)3 <=> (GalNAc)2 (GlcA)1 (LIdoA)1 (S)2. G13041 + H2O <=> G13042 + Sulfate (R07821, EC 3.1.6.13). Catalysed by iduronate 2-sulfatase: 100370796, 100374826.
(3) (GalNAc)2 (GlcA)1 (LIdoA)1 (S)2 <=> (GalNAc)2 (GlcA)1 (S)2. G13042 + H2O <=> G12336 + L-Iduronic acid (R07822, EC 3.2.1.76). Catalysed by L-iduronidase: 102805060.
(4) (GalNAc)2 (GlcA)1 (S)2 <=> (GalNAc)2 (GlcA)1 (S)1. G12336 + H2O <=> G13043 + Sulfate (R07823, EC 3.1.6.12). Catalysed by arylsulfatase B: 100367265, 100367284, 100367451, 100367841, 100367915, 100368065, 100368130, 100368255, 100368279, 100368400, 100368517, 100368670, 100369267, 100369301, 100369410, 100369474, 100369888, 100370868, 100371460, 100371615, 100371768, 100372000, 100373029, 100373229, 100373276, 100373562, 100373775, 100374292, 100374639, 100374997, 100375292, 100375535, 100376019, 100377092, 100377632, 100377677, 100377827, 100378421, 100378661, 100378747, 100378957, 102801346, 102801374, 102804222, 102804409, 102805297, 102805475, 102805529, 102805609, 102805724, 102805842, 102805902, 102806010, 102806349, 102806641, 102807117, 102807169, 102808053, 102808173, 102809375, 102809734, 102810355.
(5) (GalNAc)2 (GlcA)1 (S)1 <=> DWA-2. G13043 + H2O <=> DWA-2 + N-Acetylgalactosamine (R07824, EC 3.2.1.35). Catalysed by hyaluronoglucosaminidase: 100377225.

## Reaction sequence 40
(1) sn-Glycerol 3-phosphate <=> 1-Acyl-sn-glycerol 3-phosphate. sn-Glycerol 3-phosphate + Acyl-CoA <=> 1-Acyl-sn-glycerol 3-phosphate + CoA (R00851, EC 2.3.1.15). Catalysed by glycerol-3-phosphate O-acyltransferase 1/2: 100373399; glycerol-3-phosphate O-acyltransferase 3/4: 100372070.
(2) 1-Acyl-sn-glycerol 3-phosphate <=> Phosphatidate. Phosphatidate + CoA <=> 1-Acyl-sn-glycerol 3-phosphate + Acyl-CoA (R02241, EC 2.3.1.51). Catalysed by lysophosphatidate acyltransferase: 100373819, 100376907, 100378347, 102802723, 102805424; lysocardiolipin and lysophospholipid acyltransferase: 100374367; lysophospholipid acyltransferase 1/2: 102800989, 102808260; lysophosphatidic acid acyltransferase / lysophosphatidylinositol acyltransferase: 100373731; lysophosphatidiate acyltransferase: 102808233.
(3) Phosphatidate <=> 1,2-Diacyl-sn-glycerol. Phosphatidate + H2O <=> 1,2-Diacyl-sn-glycerol + Orthophosphate (R02239, EC 3.1.3.4). Catalysed by phospholipid phosphatase: 100367336, 100367644, 100369006, 100370112, 102800678; phosphatidate phosphatase LPIN: 100369049.
(4) 1,2-Diacyl-sn-glycerol <=> Triacylglycerol. Triacylglycerol + CoA <=> 1,2-Diacyl-sn-glycerol + Acyl-CoA (R02251, EC 2.3.1.20). Catalysed by diacylglycerol O-acyltransferase 1: 100376218.

## Reaction sequence 41
(1) D-Fructose 6-phosphate <=> D-Glucosamine 6-phosphate. L-Glutamine + D-Fructose 6-phosphate <=> L-Glutamate + D-Glucosamine 6-phosphate (R00768, EC 2.6.1.16). Catalysed by glutamine---fructose-6-phosphate transaminase (isomerizing): 100373722.
(2) D-Glucosamine 6-phosphate <=> N-Acetyl-D-glucosamine 6-phosphate. Acetyl-CoA + D-Glucosamine 6-phosphate <=> CoA + N-Acetyl-D-glucosamine 6-phosphate (R02058, EC 2.3.1.4). Catalysed by glucosamine-phosphate N-acetyltransferase: 100372194.
(3) N-Acetyl-D-glucosamine 6-phosphate <=> N-Acetyl-alpha-D-glucosamine 1-phosphate (R08193, EC 5.4.2.3). Catalysed by phosphoacetylglucosamine mutase: 102802861.
(4) N-Acetyl-alpha-D-glucosamine 1-phosphate <=> UDP-N-acetyl-alpha-D-glucosamine. UTP + N-Acetyl-alpha-D-glucosamine 1-phosphate <=> Diphosphate + UDP-N-acetyl-alpha-D-glucosamine (R00416, EC 2.7.7.23). Catalysed by UDP-N-acetylglucosamine/UDP-N-acetylgalactosamine diphosphorylase: 102808632.

## Reaction sequence 42
(1) L-Ornithine <=> L-Glutamate 5-semialdehyde. L-Ornithine + 2-Oxoglutarate <=> L-Glutamate 5-semialdehyde + L-Glutamate (R00667, EC 2.6.1.13). Catalysed by ornithine--oxo-acid transaminase: 100371119.
(2) L-Glutamate 5-semialdehyde <=> (S)-1-Pyrroline-5-carboxylate. L-Glutamate 5-semialdehyde <=> (S)-1-Pyrroline-5-carboxylate + H2O (R03314). Non-enzymatic.
(3) (S)-1-Pyrroline-5-carboxylate <=> L-Proline. L-Proline + NAD+ <=> (S)-1-Pyrroline-5-carboxylate + NADH + H+ (R01248, EC 1.5.1.2). Catalysed by pyrroline-5-carboxylate reductase: 100369672, 100376371, 100376525. Alternatively: L-Proline + NADP+ <=> (S)-1-Pyrroline-5-carboxylate + NADPH + H+ (R01251, EC 1.5.1.2). Catalysed by pyrroline-5-carboxylate reductase: 100369672, 100376371, 100376525.
(4) L-Proline <=> (S)-1-Pyrroline-5-carboxylate. L-Proline + Quinone <=> (S)-1-Pyrroline-5-carboxylate + Hydroquinone (R01253, EC 1.5.5.2). Catalysed by proline dehydrogenase: 100366302.

## Reaction sequence 43
(1) C22970 <=> C22971. C22970 + H2O <=> C22971 + Hexadecanoic acid (R13398, EC 3.-.-.-). Catalysed by GPI inositol-deacylase: 102805237.
(2) C22971 <=> C22963. C22971 + H2O <=> C22963 + Ethanolamine phosphate (R13399, EC 3.1.-.-). Catalysed by ethanolamine phosphate phosphodiesterase: 100376874.
(3) C22963 <=> C22964. C22963 + H2O <=> C22964 + Unsaturated fatty acid (R13394, EC 3.1.1.-). Catalysed by post-GPI attachment to proteins factor 3: 102808154.
(4) C22964 <=> C22965. C22964 + Stearoyl-CoA <=> C22965 + CoA (R13396, EC 2.3.1.-). Catalysed by post-GPI attachment to proteins factor 2: 102805008, 102806920, 102809172.

## Reaction sequence 44
(1) 3-Phospho-D-glycerate <=> 3-Phosphonooxypyruvate. 3-Phospho-D-glycerate + NAD+ <=> 3-Phosphonooxypyruvate + NADH + H+ (R01513, EC 1.1.1.95). Catalysed by D-3-phosphoglycerate dehydrogenase / 2-oxoglutarate reductase: 100368293, 100374791.
(2) 3-Phosphonooxypyruvate <=> O-Phospho-L-serine. O-Phospho-L-serine + 2-Oxoglutarate <=> 3-Phosphonooxypyruvate + L-Glutamate (R04173, EC 2.6.1.52). Catalysed by phosphoserine aminotransferase: 100378872.
(3) O-Phospho-L-serine <=> L-Serine. O-Phospho-L-serine + H2O <=> L-Serine + Orthophosphate (R00582, EC 3.1.3.3). Catalysed by phosphoserine phosphatase: 100367966.

## Reaction sequence 45
(1) L-Glutamate <=> 4-Aminobutanoate. L-Glutamate <=> 4-Aminobutanoate + CO2 (R00261, EC 4.1.1.15). Catalysed by glutamate decarboxylase: 100313619.
(2) 4-Aminobutanoate <=> Succinate semialdehyde. 4-Aminobutanoate + 2-Oxoglutarate <=> Succinate semialdehyde + L-Glutamate (R01648, EC 2.6.1.19). Catalysed by 4-aminobutyrate aminotransferase / (S)-3-amino-2-methylpropionate transaminase: 100378427, 102803733.
(3) Succinate semialdehyde <=> Succinate. Succinate semialdehyde + NAD+ + H2O <=> Succinate + NADH + H+ (R00713, EC 1.2.1.24). Catalysed by succinate-semialdehyde dehydrogenase: 100367735.

## Reaction sequence 46
(1) Dimethylallyl diphosphate + Isopentenyl diphosphate <=> Geranyl diphosphate. Dimethylallyl diphosphate + Isopentenyl diphosphate <=> Diphosphate + Geranyl diphosphate (R01658, EC 2.5.1.1). Catalysed by farnesyl diphosphate synthase: 102802847; geranylgeranyl diphosphate synthase, type III: 100371847.
(2) Geranyl diphosphate + Isopentenyl diphosphate <=> trans,trans-Farnesyl diphosphate. Geranyl diphosphate + Isopentenyl diphosphate <=> Diphosphate + trans,trans-Farnesyl diphosphate (R02003, EC 2.5.1.10). Catalysed by farnesyl diphosphate synthase: 102802847; geranylgeranyl diphosphate synthase, type III: 100371847.
(3) trans,trans-Farnesyl diphosphate + Isopentenyl diphosphate <=> Geranylgeranyl diphosphate. trans,trans-Farnesyl diphosphate + Isopentenyl diphosphate <=> Diphosphate + Geranylgeranyl diphosphate (R02061, EC 2.5.1.29). Catalysed by geranylgeranyl diphosphate synthase, type III: 100371847.

## Reaction sequence 47
(1) 1D-myo-Inositol 1,3,4-trisphosphate <=> 1D-myo-Inositol 1,3,4,6-tetrakisphosphate. ATP + 1D-myo-Inositol 1,3,4-trisphosphate <=> ADP + 1D-myo-Inositol 1,3,4,6-tetrakisphosphate (R03429, EC 2.7.1.159). Catalysed by inositol-1,3,4-trisphosphate 5/6-kinase / inositol-tetrakisphosphate 1-kinase: 102806915.
(2) 1D-myo-Inositol 1,3,4,6-tetrakisphosphate <=> 1D-myo-Inositol 1,3,4,5,6-pentakisphosphate. ATP + 1D-myo-Inositol 1,3,4,6-tetrakisphosphate <=> ADP + 1D-myo-Inositol 1,3,4,5,6-pentakisphosphate (R03478, EC 2.7.1.140). Catalysed by inositol-polyphosphate multikinase: 100368434, 100368588.
(3) 1D-myo-Inositol 1,3,4,5,6-pentakisphosphate <=> Phytic acid. Phytic acid + ADP <=> 1D-myo-Inositol 1,3,4,5,6-pentakisphosphate + ATP (R05202, EC 2.7.1.158). Catalysed by inositol-pentakisphosphate 2-kinase: 102801216.

## Reaction sequence 48
(1) (Gal)2 (GlcA)1 (Xyl)1 (Ser)1 <=> (Gal)2 (GalNAc)1 (GlcA)1 (Xyl)1 (Ser)1. UDP-N-acetyl-D-galactosamine + G00157 <=> UDP + G00158 (R05929, EC 2.4.1.174). Catalysed by chondroitin sulfate N-acetylgalactosaminyltransferase 1/2: 100368195.
(2) (Gal)2 (GalNAc)1 (GlcA)1 (Xyl)1 (Ser)1 <=> (Gal)2 (GalNAc)1 (GlcA)2 (Xyl)1 (Ser)1. UDP-D-glucuronate + G00158 <=> UDP + G00159 (R05931, EC 2.4.1.226). Catalysed by chondroitin polymerizing factor 2: 102804239; chondroitin sulfate synthase: 100368206, 100369447, 102804470.
(3) (Gal)2 (GalNAc)1 (GlcA)2 (Xyl)1 (Ser)1 <=> (Gal)2 (GalNAc)2 (GlcA)2 (Xyl)1 (Ser)1. UDP-N-acetyl-D-galactosamine + G00159 <=> UDP + G00160 (R05932, EC 2.4.1.175). Catalysed by chondroitin sulfate synthase: 100368206, 100369447, 102804470.

## Reaction sequence 49
(1) (Gal)2 (GlcA)1 (Xyl)1 (Ser)1 <=> (Gal)2 (GlcA)1 (GlcNAc)1 (Xyl)1 (Ser)1. UDP-N-acetyl-D-glucosamine + G00157 <=> UDP + G00162 (R05930, EC 2.4.1.223). Catalysed by alpha-1,4-N-acetylglucosaminyltransferase EXTL3: 100369934.
(2) (Gal)2 (GlcA)1 (GlcNAc)1 (Xyl)1 (Ser)1 <=> (Gal)2 (GlcA)2 (GlcNAc)1 (Xyl)1 (Ser)1. UDP-D-glucuronate + G00162 <=> UDP + G00163 (R05935, EC 2.4.1.225). Catalysed by glucuronyl/N-acetylglucosaminyl transferase EXT1: 100313593; glucuronyl/N-acetylglucosaminyl transferase EXT2: 100372539, 102809744.
(3) (Gal)2 (GlcA)2 (GlcNAc)1 (Xyl)1 (Ser)1 <=> (Gal)2 (GlcA)2 (GlcNAc)2 (Xyl)1 (Ser)1. UDP-N-acetyl-D-glucosamine + G00163 <=> UDP + G00164 (R05936, EC 2.4.1.224). Catalysed by alpha-1,4-N-acetylglucosaminyltransferase EXTL3: 100369934.

## Reaction sequence 50
(1) L-Arginine <=> Guanidinoacetate. L-Arginine + Glycine <=> L-Ornithine + Guanidinoacetate (R00565, EC 2.1.4.1). Catalysed by glycine amidinotransferase: 100366449, 100366596, 100375259, 100376812.
(2) Guanidinoacetate <=> Creatine. S-Adenosyl-L-methionine + Guanidinoacetate <=> S-Adenosyl-L-homocysteine + Creatine (R01883, EC 2.1.1.2). Catalysed by guanidinoacetate N-methyltransferase: 100376150.
(3) Creatine <=> Phosphocreatine. ATP + Creatine <=> ADP + Phosphocreatine (R01881, EC 2.7.3.2). Catalysed by creatine kinase: 100366583, 100371057, 100377006, 102805212; creatine kinase M-type: 100366652.
(4) Phosphocreatine <=> Creatinine. Phosphocreatine <=> Creatinine + Orthophosphate (R07420). Non-enzymatic.

## Reaction sequence 51
(1) L-Glutamate <=> L-Glutamyl 5-phosphate. ATP + L-Glutamate <=> ADP + L-Glutamyl 5-phosphate (R00239, EC 2.7.2.11). Catalysed by delta-1-pyrroline-5-carboxylate synthetase: ALDH18A1 (100375273).
(2) L-Glutamyl 5-phosphate <=> L-Glutamate 5-semialdehyde. L-Glutamate 5-semialdehyde + Orthophosphate + NADP+ <=> L-Glutamyl 5-phosphate + NADPH + H+ (R03313, EC 1.2.1.41). Catalysed by delta-1-pyrroline-5-carboxylate synthetase: ALDH18A1.
(3) L-Glutamate 5-semialdehyde <=> (S)-1-Pyrroline-5-carboxylate. L-Glutamate 5-semialdehyde <=> (S)-1-Pyrroline-5-carboxylate + H2O (R03314). Non-enzymatic.
(4) (S)-1-Pyrroline-5-carboxylate <=> L-Proline. Reaction R01251 (100369672, 100376371, 100376525), as in step 3 of reaction sequence 42.

## Reaction sequence 52
(1) Triacylglycerol <=> 1,2-Diacyl-sn-glycerol. Triacylglycerol + H2O <=> 1,2-Diacyl-sn-glycerol + Fatty acid (R02250, EC 3.1.1.3). Catalysed by pancreatic triacylglycerol lipase: 102808746, 102809716; pancreatic lipase-related protein 2: 100368862, 100369157, 102806546; gastric triacylglycerol lipase: 100376643; patatin-like phospholipase domain-containing protein 2: 100374988.
(2) 1,2-Diacyl-sn-glycerol <=> 1-Acylglycerol. 1,2-Diacyl-sn-glycerol + H2O <=> 1-Acylglycerol + Fatty acid (R02687, EC 3.1.1.3). Catalysed by pancreatic triacylglycerol lipase: 102808746, 102809716; pancreatic lipase-related protein 2: 100368862, 100369157, 102806546; gastric triacylglycerol lipase: 100376643; patatin-like phospholipase domain-containing protein 2: 100374988.
(3) 1-Acylglycerol <=> Glycerol. 1-Acylglycerol + H2O <=> Glycerol + Fatty acid (R01351, EC 3.1.1.23). Catalysed by acylglycerol lipase: 100367289, 100367442, 100367596, 102804309, 102809550; abhydrolase domain-containing protein 16A: 100375565.

## Reaction sequence 53
(1) Choline <=> Choline phosphate. ATP + Choline <=> ADP + Choline phosphate (R01021, EC 2.7.1.32). Catalysed by choline/ethanolamine kinase: 100372818.
(2) Choline phosphate <=> CDP-choline. CTP + Choline phosphate <=> Diphosphate + CDP-choline (R01890, EC 2.7.7.15). Catalysed by choline-phosphate cytidylyltransferase: 102801135.
(3) CDP-choline <=> Phosphatidylcholine. CDP-choline + 1,2-Diacyl-sn-glycerol <=> CMP + Phosphatidylcholine (R01321, EC 2.7.8.2). Catalysed by choline/ethanolamine phosphotransferase: 100367281, 102807378.

## Reaction sequence 54
(1) Phosphatidylethanolamine <=> Phosphatidyl-N-methylethanolamine. S-Adenosyl-L-methionine + Phosphatidylethanolamine <=> S-Adenosyl-L-homocysteine + Phosphatidyl-N-methylethanolamine (R02056, EC 2.1.1.17). Catalysed by phosphatidylethanolamine/phosphatidyl-N-methylethanolamine N-methyltransferase: 102807297.
(2) Phosphatidyl-N-methylethanolamine <=> Phosphatidyl-N-dimethylethanolamine. S-Adenosyl-L-methionine + Phosphatidyl-N-methylethanolamine <=> S-Adenosyl-L-homocysteine + Phosphatidyl-N-dimethylethanolamine (R03424, EC 2.1.1.71). Catalysed by phosphatidylethanolamine/phosphatidyl-N-methylethanolamine N-methyltransferase: 102807297.
(3) Phosphatidyl-N-dimethylethanolamine <=> Phosphatidylcholine. S-Adenosyl-L-methionine + Phosphatidyl-N-dimethylethanolamine <=> S-Adenosyl-L-homocysteine + Phosphatidylcholine (R01320, EC 2.1.1.71). Catalysed by phosphatidylethanolamine/phosphatidyl-N-methylethanolamine N-methyltransferase: 102807297.

## Reaction sequence 55
(1) Ethanolamine <=> Ethanolamine phosphate. ATP + Ethanolamine <=> ADP + Ethanolamine phosphate (R01468, EC 2.7.1.82). Catalysed by ethanolamine kinase: 100375281, 100375433; choline/ethanolamine kinase: 100372818.
(2) Ethanolamine phosphate <=> CDP-ethanolamine. CTP + Ethanolamine phosphate <=> Diphosphate + CDP-ethanolamine (R02038, EC 2.7.7.14). Catalysed by ethanolamine-phosphate cytidylyltransferase: 100376605.
(3) CDP-ethanolamine <=> Phosphatidylethanolamine. CDP-ethanolamine + 1,2-Diacyl-sn-glycerol <=> CMP + Phosphatidylethanolamine (R02057, EC 2.7.8.1). Catalysed by ethanolaminephosphotransferase: 102801293; choline/ethanolamine phosphotransferase: 100367281, 102807378.

## Reaction sequence 56
(1) Octanoyl-[acp] <=> [Glycine cleavage system H]-N6-octanoyl-L-lysine. Octanoyl-[acp] + Glycine cleavage system H <=> [Glycine cleavage system H]-N6-octanoyl-L-lysine + Acyl-carrier protein (R12428, EC 2.3.1.181). Catalysed by lipoyl(octanoyl) transferase 2: 100370456.
(2) [Glycine cleavage system H]-N6-octanoyl-L-lysine <=> Dihydrolipoylprotein. [Glycine cleavage system H]-N6-octanoyl-L-lysine + [Fe-S] cluster scaffold protein carrying a [4Fe-4S]2+ cluster + 2 S-Adenosyl-L-methionine + 2 Reduced [2Fe-2S] ferredoxin + 8 H+ <=> Dihydrolipoylprotein + [Fe-S] cluster scaffold protein + 2 Hydrogen sulfide + 4 Fe2+ + 2 L-Methionine + 2 5'-Deoxyadenosine + 2 Oxidized [2Fe-2S] ferredoxin (R12424, EC 2.8.1.8). Catalysed by lipoyl synthase: 100376563.
(3) Dihydrolipoylprotein <=> Enzyme N6-(dihydrolipoyl)lysine. Dihydrolipoylprotein + Lipoyl-carrier protein E2 <=> Glycine cleavage system H + Enzyme N6-(dihydrolipoyl)lysine (R12432, EC 2.3.1.204). Catalysed by lipoyltransferase 1: 100368529.

## Reaction sequence 57
(1) Betaine <=> N,N-Dimethylglycine. Betaine + L-Homocysteine <=> N,N-Dimethylglycine + L-Methionine (R02821, EC 2.1.1.5). Catalysed by betaine-homocysteine S-methyltransferase: 100371248, 100372758, 100372908, 100374951, 100376137, 100376292, 100376443, 100376597, 100378429, 100378580, 100378727, 102807376.

The pathway described above: Metabolic pathways - Saccoglossus kowalevskii (acorn worm)
KEGG pathway sko01100
